One subsystem of Escherichia_coli_K12_SEED_model (yw595/SEED), a genome-scale metabolic model of Escherichia coli K-12: 4 reactions and 5 genes.

reaction | equation | compartment | EC | gene rule | PMID
3-phenylpropanoate,NADH:oxygen oxidoreductase (2,3-hydroxylating) | NADH + O2 + H+ + Phenylpropanoate → NAD + cis-3-(3-carboxyethyl)-3,5-cyclohexadiene-1,2-diol | cytosol | 1.14.12.19 | peg.2508 and peg.2509 and peg.2510 and peg.2512 | -
2,3-dihydroxyphenylpropionate dehydrogenase | NAD + cis-3-(3-carboxyethyl)-3,5-cyclohexadiene-1,2-diol ⇌ NADH + H+ + 2,3-Dihydroxyphenylpropanoate | cytosol | 1.3.1.- | peg.2511 | -
trans-Cinnamate,NADH:oxygen oxidoreductase (2,3-hydroxylating) | NADH + O2 + H+ + (E)-Cinnamate → NAD + cis-3-(3-Carboxyethenyl)-3,5-cyclohexadiene-1,2-diol | cytosol | 1.14.12.19 | peg.2508 and peg.2509 | -
2,3-dihydroxycinnamate dehydrogenase | NAD + cis-3-(3-Carboxyethenyl)-3,5-cyclohexadiene-1,2-diol ⇌ NADH + H+ + 2,3-dihydroxicinnamic acid | cytosol | 1.3.1.- | peg.2511 | -

Subsystem: Phenylpropionate Degradation